molybdenum cofactor biosynthesis in Eggerthella sp. CAG:1427
Subsystem of 1262874.0 (lanl/friendlyNets), a genome-scale metabolic model of Eggerthella sp. CAG:1427. It holds 6 reactions and 5 genes.
The model file names no subsystems; reactions are grouped by the subsystem or pathway that their identifiers have in BiGG, VMH, KEGG or MetaCyc, so a group may be only a fragment of its pathway.

- A(H2) + S-Adenosyl-L-methionine + GTP <=> 5'-Deoxyadenosine + an oxidized electron carrier + (8S)-3',8-cyclo-7,8-dihydroguanosine 5'-triphosphate + L-Methionine + H+ in the cytosol. rxn45425_c0 (EC 4.1.99.22), encoded by CCY05617.1.
- H2O + (8S)-3',8-cyclo-7,8-dihydroguanosine 5'-triphosphate <=> PPi + 8-amino-2,12,12-trihydroxy-4,4a,5a,6,9,10,11,11a,12,12a-decahydro-[1,3,2]dioxaphosphinino[4',5':5,6]pyrano[3,2-g]pteridine 2-oxide in the cytosol. rxn45996_c0 (EC 4.6.1.17), encoded by CCY05616.1.
- 8-amino-2,12,12-trihydroxy-4,4a,5a,6,9,10,11,11a,12,12a-decahydro-[1,3,2]dioxaphosphinino[4',5':5,6]pyrano[3,2-g]pteridine 2-oxide + 2 Thiocarboxylated-MPT-synthases + H2O <=> Molybdopterin + 2 C-terminal Gly-Gly residue + 4 H+ in the cytosol. rxn41896_c0 (EC 2.8.1.12), encoded by CCY05623.1.
- 2 MPT-Synthases + Molybdopterin => H2O + 8-amino-2,12,12-trihydroxy-4,4a,5a,6,9,10,11,11a,12,12a-decahydro-[1,3,2]dioxaphosphinino[4',5':5,6]pyrano[3,2-g]pteridine 2-oxide + 2 Thiocarboxylated-MPT-synthases in the cytosol. thiocarboxylated molybdopterin synthase:cyclic pyranopterin monophosphate sulfurtransferase (EC 2.8.1.12), encoded by CCY05623.1.
- ATP + Molybdopterin <=> PPi + 5'-O-{[({[(5aR,8R,9aR)-2-amino-4-oxo-6-sulfanyl-7-sulfido-3,5,5a,8,9a,10-hexahydro-4H-pyrano[3,2-g]pteridin-8-yl]methoxy}phosphinato)oxy]phosphinato}adenosine in the cytosol. ATP:molybdopterin adenylyltransferase (EC 2.7.7.75), encoded by CCY05615.1.
- Molybdate + 5'-O-{[({[(5aR,8R,9aR)-2-amino-4-oxo-6-sulfanyl-7-sulfido-3,5,5a,8,9a,10-hexahydro-4H-pyrano[3,2-g]pteridin-8-yl]methoxy}phosphinato)oxy]phosphinato}adenosine + H+ => Mo-molybdopterin + H2O + AMP in the cytosol. adenylyl-molybdopterin:molybdate molybdate transferase (AMP-forming) (EC 2.10.1.1), encoded by CCY05614.1.